One subsystem of Path2Models BMID000000140376, a genome-scale metabolic model of Rickettsia rickettsii str. Arizona: 3 reactions and 4 genes.
The model assigns no subsystems; reactions are grouped by the KEGG pathway of their KEGG reaction, so a group may be only a fragment of its pathway. Arrows are two-way because the pipeline did not curate directions.

reaction | equation | compartment | EC | gene rule | PMID
Propanoyl-CoA:carbon-dioxide ligase (ADP-forming) | H(+) + (S)-methylmalonyl-CoA(5-) + ADP + phosphate <-> ATP + bicarbonate + propionyl-CoA(4-) | intracellular | 6.4.1.3 | RPO_05335 or RPO_05340 | -
Succinate:CoA ligase (ADP-forming) | ADP + phosphate + succinyl-CoA(5-) <-> CoA + succinate(2-) + ATP | intracellular | 6.2.1.4, 6.2.1.5 | RPO_03360 or RPO_03365 | -
Succinate:CoA ligase (GDP-forming) | H(+) + CoA + succinate(2-) + GTP <-> GDP(2-) + phosphate + succinyl-CoA(5-) | intracellular | 6.2.1.4 | RPO_03360 or RPO_03365 | -

Genes: RPO_03360, RPO_03365, RPO_05335, RPO_05340

Subsystem: Propanoate metabolism